Nitrogen metabolism in an organism or community that the file does not name
Subsystem of Prevotella_9 (cgj-tang/MAMBO_MCMC_run), a genome-scale metabolic model of an organism or community that the file does not name. It holds 3 reactions and 2 genes.
The model file names no subsystems; reactions are grouped by the subsystem or pathway that their identifiers have in BiGG, VMH, KEGG or MetaCyc, so a group may be only a fragment of its pathway.

1. ammonia:ferricytochrome-c oxidoreductase, EC 1.7.2.2
   2 H2O + NH3 + 6 Cytochrome c3+ <-> 8 H+ + Nitrite + 6 Cytochrome c2+  (cytosol_0)
   Genes: kb|g.2934.peg.1562

2. Carbonic acid hydro-lyase, EC 4.2.1.1
   H+ + H2CO3 <-> H2O + CO2  (cytosol_0)
   Genes: kb|g.2934.peg.1664

3. carbamate hydro-lyase, EC 3.5.1.110, 4.2.1.104
   2 H+ + Carbamate <-> CO2 + NH3  (cytosol_0)
   Genes: unknown gene

Genes: kb|g.2934.peg.1562, kb|g.2934.peg.1664